One subsystem of SRR9206081.asm1 (Gibbons-Lab/2021_microbiome_course_data), a genome-scale metabolic model of an organism or community that the file does not name: 43 reactions and 30 genes.
The model file names no subsystems; reactions are grouped by the subsystem or pathway that their identifiers have in BiGG, VMH, KEGG or MetaCyc, so a group may be only a fragment of its pathway.

reaction | equation | compartment | EC | gene rule | PMID
L arabinitol transport via passive diffusion | L Arabinitol [extracellular space] <=> L Arabinitol [cytosol] | several | - | - | -
Acetaldehyde reversible transport | Acetaldehyde [extracellular space] <=> Acetaldehyde [cytosol] | several | - | none (spontaneous) | -
Transport of N-Acetyl-L-Glutamate, Diffusion | N-Acetyl-L-glutamate [cytosol] <=> N-Acetyl-L-glutamate [extracellular space] | several | - | - | -
L alanine reversible transport via proton symport | L-Alanine [extracellular space] + H+ [extracellular space] => L-Alanine [cytosol] + H+ [cytosol] | several | - | k141_6_29 | -
Alanine-Sodium symporter | L-Alanine [extracellular space] + Sodium [extracellular space] => L-Alanine [cytosol] + Sodium [cytosol] | several | - | k141_6_29 or k141_99_139 | -
L-asparagine transport in via sodium symport | L-Asparagine [extracellular space] + Sodium [extracellular space] => L-Asparagine [cytosol] + Sodium [cytosol] | several | - | k141_99_139 | -
Benzoate transport (diffusion) | Benzoate [extracellular space] <=> Benzoate [cytosol] | several | - | none (spontaneous) | -
CAATPS | ATP [cytosol] + 2 Calcium [cytosol] + H2O [cytosol] => ADP [cytosol] + 2 Calcium [extracellular space] + H+ [extracellular space] + Phosphate [cytosol] | several | - | k141_23_26 | -
CO2 transporter via diffusion | CO2 [extracellular space] <=> CO2 [cytosol] | several | - | none (spontaneous) | -
Deoxyribose transport via ABC system | ATP [cytosol] + Deoxyribose [extracellular space] + H2O [cytosol] => ADP [cytosol] + Deoxyribose [cytosol] + H+ [cytosol] + Phosphate [cytosol] | several | - | k141_142_11 | -
D lactate transport via proton symport | H+ [extracellular space] + D-Lactate [extracellular space] => H+ [cytosol] + D-Lactate [cytosol] | several | - | k141_57_57 | -
Iron  II  transport | Fe2+ [extracellular space] => Fe2+ [cytosol] | several | - | k141_142_2 or k141_6_38 or k141_88_19 or k141_91_131 | -
Glycoaldehydye reversible transport | Glycolaldehyde [extracellular space] <=> Glycolaldehyde [cytosol] | several | - | - | -
D-glucose transport in via proton symport | D-Glucose [extracellular space] + H+ [extracellular space] => D-Glucose [cytosol] + H+ [cytosol] | several | - | k141_58_72 or k141_99_115 | -
Glyceraldehyde facilitated diffusion | D-Glyceraldehyde [extracellular space] <=> D-Glyceraldehyde [cytosol] | several | - | k141_87_5 | -
Glycolate transport via diffusion | Glycolate [extracellular space] <=> Glycolate [cytosol] | several | - | - | -
Glycolate transport via proton symport, reversible | Glycolate [extracellular space] + H+ [extracellular space] => Glycolate [cytosol] + H+ [cytosol] | several | - | k141_57_57 | -
Glycerol transport via channel | Glycerol [cytosol] <=> Glycerol [extracellular space] | several | - | k141_87_5 | -
Glycine reversible transport via proton symport | Glycine [extracellular space] + H+ [extracellular space] => Glycine [cytosol] + H+ [cytosol] | several | - | k141_6_29 | -
Glycine transport via sodium symport | Glycine [extracellular space] + Sodium [extracellular space] => Glycine [cytosol] + Sodium [cytosol] | several | - | k141_99_139 | -
Guanine transport | Guanine [extracellular space] <=> Guanine [cytosol] | several | - | k141_110_119 | -
H2O transport via diffusion | H2O [extracellular space] <=> H2O [cytosol] | several | - | k141_49_37 or k141_58_72 or k141_87_5 (can also be spontaneous) | -
Potassium reversible transport  via proton symport | H+ [extracellular space] + Potassium [extracellular space] => H+ [cytosol] + Potassium [cytosol] | several | - | k141_20_3 or (k141_20_3 and k141_64_3) | -
Lactose transport via proton symport | H+ [extracellular space] + Lactose [extracellular space] => H+ [cytosol] + Lactose [cytosol] | several | - | - | -
L lactate reversible transport via proton symport | H+ [extracellular space] + L-Lactate [extracellular space] => H+ [cytosol] + L-Lactate [cytosol] | several | - | k141_57_57 | -
D mannose transport in via proton symport | H+ [extracellular space] + D-Mannose [extracellular space] => H+ [cytosol] + D-Mannose [cytosol] | several | - | k141_109_120 or k141_89_1 | -
Sodium transport (uniport) | Sodium [extracellular space] => Sodium [cytosol] | several | - | k141_58_59 or k141_58_72 | -
Sodium proton antiporter  HNA is 11 | H+ [extracellular space] + Sodium [cytosol] => H+ [cytosol] + Sodium [extracellular space] | several | - | k141_112_61 or k141_136_7 or k141_87_64 or k141_92_52 | -
Ammonia reversible transport | Ammonium [extracellular space] <=> Ammonium [cytosol] | several | - | k141_64_8 | -
NO transport (diffusion) | Nitric oxide [extracellular space] <=> Nitric oxide [cytosol] | several | - | - | -
Octadecenoate  n C181  transport in via uniport | Octadecenoate (n-C18:1) [extracellular space] <=> Octadecenoate (n-C18:1) [cytosol] | several | - | - | -
Phenylacetaldehyde transport  extracellular | Phenylacetaldehyde [cytosol] <=> Phenylacetaldehyde [extracellular space] | several | - | - | -
Heme transport | Protoheme [extracellular space] <=> Protoheme [cytosol] | several | - | - | -
Phosphate reversible transport via symport | H+ [extracellular space] + Phosphate [extracellular space] => H+ [cytosol] + Phosphate [cytosol] | several | - | k141_120_9 or k141_20_34 | -
L proline reversible transport via proton symport | H+ [extracellular space] + L-Proline [extracellular space] => H+ [cytosol] + L-Proline [cytosol] | several | - | k141_87_88 | -
Na+/Proline-L symporter | Sodium [extracellular space] + L-Proline [extracellular space] => Sodium [cytosol] + L-Proline [cytosol] | several | - | k141_58_59 | -
Putrescine/ornithine antiporter | Ornithine [cytosol] + Putrescine [extracellular space] <=> Ornithine [extracellular space] + Putrescine [cytosol] | several | - | - | -
Spermidine transport in via proton antiport | H+ [extracellular space] + Spermidine [cytosol] => H+ [cytosol] + Spermidine [extracellular space] | several | - | - | -
Succinate transport via proton symport | H+ [extracellular space] + Succinate [extracellular space] => H+ [cytosol] + Succinate [cytosol] | several | - | k141_55_7 | -
Thymine reversible transport via facilated diffusion | Thymine [extracellular space] <=> Thymine [cytosol] | several | - | k141_110_119 | -
Uracil transport via facilated diffusion | Uracil [extracellular space] <=> Uracil [cytosol] | several | - | k141_110_119 or k141_42_45 | -
Urea transport via facilitate diffusion | Urea [extracellular space] <=> Urea [cytosol] | several | - | k141_58_59 or k141_58_72 or k141_87_5 | -
D xylose reversible transport | D-Xylose [extracellular space] <=> D-Xylose [cytosol] | several | - | k141_26_81 | -

Subsystem: Transport, extracellular